192222.6 (emmamglass/ProbioticsAndWomensHealth): Pyruvate metabolism
Organism: Campylobacter jejuni subsp. jejuni NCTC 11168 = ATCC 700819
10 reactions and 11 genes.
The model file names no subsystems; reactions are grouped by the subsystem or pathway that their identifiers have in BiGG, VMH, KEGG or MetaCyc, so a group may be only a fragment of its pathway.
The model names genes by KEGG entries, such as laca:LAC1533_1324. These are probably homologs, not this organism's own genes.

reaction | equation | compartment | EC | gene rule | PMID
rxn34196_c: Acylphosphatase | Acetylphosphate + H2O => Acetate + Phosphate + H+ | cytosol | 3.6.1.7 | laca:LAC1533_1324 | -
rxn32413_c: ATP:acetate adenylyltransferase | ATP + Acetate => Acetyl adenylate + PPi | cytosol | 6.2.1.1 | cje:Cj1537c | -
rxn33484_c: Acetyl Adenylate:Coa Acetyltransferase | CoA + Acetyl adenylate <=> AMP + Acetyl-CoA + H+ | cytosol | 6.2.1.1 | cje:Cj1537c | -
rxn37872_c: 'malic' enzyme | NAD + L-Malate <=> NADH + CO2 + Pyruvate | cytosol | 1.1.1.38, 1.1.1.39 | cje:Cj1287c | -
rxn38862_c: Aldehyde Dehydrogenase | 2-Oxopropanal + H2O + NAD <=> NADH + Pyruvate + 2 H+ | cytosol | 1.2.1.22, 1.2.1.23, 1.2.1.3 | cjb:BN148_0490 or cjs:CJS3_0481 | -
rxn33266_c: ATP:pyruvate, water phosphotransferase | H2O + ATP + Pyruvate => Phosphate + AMP + Phosphoenolpyruvate + 3 H+ | cytosol | 2.7.9.2 | suo:SSU12_0855 | -
rxn01667_c: NTP:pyruvate O2-phosphotransferase | NTP + Pyruvate <=> NDP + Phosphoenolpyruvate + H+ | cytosol | 2.7.1.40 | cje:Cj0392c | -
rxn33079_c: Glyoxalase Ii | (R)-S-Lactoylglutathione + H2O <=> D-Lactate + GSH + H+ | cytosol | 3.1.2.6 | cjb:BN148_0809c or mzi:HWN40_06385 or crs:FQB35_10115 | -
rxn30087_c: (S)-lactaldehyde:NAD+ oxidoreductase | L-Lactaldehyde + H2O + NAD <=> L-Lactate + NADH + 2 H+ | cytosol | 1.2.1.-, 1.2.1.21, 1.2.1.22 | cjb:BN148_0490 or cjs:CJS3_0481 | -
rxn00935_c: (S)-Malate:(acceptor) oxidoreductase | FAD + L-Malate <=> Oxaloacetate + FADH2 | cytosol | 1.1.5.4 | cje:Cj0393c | -

Genes: laca:LAC1533_1324, cje:Cj1287c, cje:Cj1537c, cjb:BN148_0809c, mzi:HWN40_06385, crs:FQB35_10115, cjb:BN148_0490, cjs:CJS3_0481, suo:SSU12_0855, cje:Cj0392c, cje:Cj0393c